Central Metabolism in an organism or community that the file does not name
Subsystem of ML_bin_33_pep (JianfengLiu1/Biohydrogen_GEMs_iMeta), a genome-scale metabolic model of an organism or community that the file does not name. It holds 4 reactions and 3 genes.
The model file names no subsystems; reactions are grouped by the subsystem or pathway that their identifiers have in BiGG, VMH, KEGG or MetaCyc, so a group may be only a fragment of its pathway.

1. Fumarate reductase / succinate dehydrogenase (irreversible) (periplasmic, membrane potential dissipating) (FRD2rpp)
   2 H+ [periplasm] + Menaquinone 8 [cytosol] + Succinate [cytosol] -> Fumarate [cytosol] + 2 H+ [cytosol] + Menaquinol 8 [cytosol]
   Genes: ML_bin_33_GM000505 and ML_bin_33_GM000506

2. Glycerol-3-phosphate dehydrogenase (FAD) (G3PD), EC 1.1.5.3, 1.1.99.5
   FAD + Glycerol 3-phosphate <-> Dihydroxyacetone phosphate + FADH2  (cytosol)
   Genes: ML_bin_33_GM001131

3. Isobutyryl-CoA mutase (IBTMr), EC 5.4.99.13
   Butanoyl-CoA <-> Isobutyryl-CoA  (cytosol)

4. 2-ketoglutarate ferredoxin oxidoreductase (OOR2r)
   2-Oxoglutarate + CoA + Ferredoxin (oxidized form 4:2) <-> CO2 + Ferredoxin (reduced form 4:2) + H+ + Succinyl-CoA  (cytosol)

Genes: ML_bin_33_GM000505, ML_bin_33_GM000506, ML_bin_33_GM001131